One subsystem of halo_metacyc_kegg (Halo-GEM), a genome-scale metabolic model of an organism that the file does not name: 3 reactions.

- betalamate + L-tyrosine => portulacaxanthin II + H+ + H2O in the system. R08825, no gene assigned.
- betalamate + L-dopa => dopaxanthin + H+ + H2O in the system. R08827, no gene assigned.
- dopaxanthin quinone + H+ => betanidin in the system. R08829, no gene assigned.

Subsystem: betaxanthin biosynthesis (via dopaxanthin)